One subsystem of Mada85 (Talon-Jost/SynCom), a genome-scale metabolic model of an organism or community that the file does not name: 3 reactions and 8 genes.

1. (R)-Methylmalonyl-CoA CoA-carbonylmutase, EC 5.4.99.2
   L-methylmalonyl-CoA ⇌ Succinyl-CoA  (cytosol)
   Genes: gnl_DSMZ_unitig_0_quiver_consensus_576181_577962 and (gnl_DSMZ_unitig_0_quiver_consensus_578007_580178 or gnl_DSMZ_unitig_0_quiver_consensus_859133_861067)

2. Propanoyl-CoA: succinate CoA-transferase, EC 2.8.3.27
   Succinate + Propionyl-CoA ⇌ Succinyl-CoA + Propionate  (cytosol)
   Genes: gnl_DSMZ_unitig_0_quiver_consensus_1325691_1324186

3. methylmalonyl-CoA carboxy-lyase, EC 4.1.1.9
   H+ + L-methylmalonyl-CoA → CO2 + Propionyl-CoA  (cytosol)
   Genes: gnl_DSMZ_unitig_0_quiver_consensus_1952090_1953304 or gnl_DSMZ_unitig_0_quiver_consensus_1953370_1954752 or gnl_DSMZ_unitig_0_quiver_consensus_2374985_2376556 or gnl_DSMZ_unitig_0_quiver_consensus_2390629_2389214

Subsystem: conversion of succinate to propanoate